# Biosynthesis of various antibiotics - Bradyrhizobium sp. CCGE-LA001
KEGG pathway brc00998
Organism: Bradyrhizobium sp. CCGE-LA001 (Prokaryotes > Bacteria > Alphaproteobacteria > Bradyrhizobium)
Derived from the reference map by orthology, which does not show that the pathway is active here.
Only part of this genome's gene assignments is listed here.
Class: Metabolism > Biosynthesis of other secondary metabolites

Reactions:
Anthraniloyl-CoA => 2-Methylquinolin-4-ol. Anthraniloyl-CoA + 2 Malonyl-CoA <=> 2-Methylquinolin-4-ol + 3 CO2 + 3 CoA (R12049, EC 2.3.1.-). Catalysed by acyl carrier protein: BCCGELA001_16990.
Phosphoenolpyruvate <=> 3-Phosphonopyruvate (R00661, EC 5.4.2.9). Catalysed by phosphoenolpyruvate phosphomutase: BCCGELA001_29045.
